model (nauvalrajwaa/GSMM_builder): Energy Metabolism
Organism: Escherichia coli str. K-12 substr. MG1655
3 reactions and 4 genes.
The model file names no subsystems; reactions are grouped by the subsystem or pathway that their identifiers have in BiGG, VMH, KEGG or MetaCyc, so a group may be only a fragment of its pathway.

reaction | equation | compartment | EC | gene rule | PMID
CYTBCYTC: Cytochrome b Cytochrome c electron transfer | Ferricytochrome c + Ferrocytochrome c C42H53FeN8O6S2 <=> Ferricytochrome b + Ferrocytochrome C | cytosol | - | ccp | -
CYTBMQOR2pp: Cytochrome b Menaquinone oxidoreductase | 2 Ferricytochrome b [cytosol] + Menaquinol 8 [cytosol] => 2 Ferrocytochrome c C42H53FeN8O6S2 [cytosol] + 2 H+ [periplasm] + Menaquinone 8 [cytosol] | several | - | - | -
FADMQOR: Menaquinone:FAD oxidoreductase | FADH2 + Menaquinone 8 => FAD + Menaquinol 8 | cytosol | - | fixB or ydiR or (fixB and ygcR) | -

Genes: ccp, fixB, ydiR, ygcR